One subsystem of Fischerella-sp-NIES-3754 (paromita98/RECONSTRUCTION-OF-GENOME-SCALE-METABOLIC-MODEL), a genome-scale metabolic model of an organism or community that the file does not name: 8 reactions and 4 genes.

- H2O + NAD + p-Hydroxybenzaldehyde ⇌ 2 H+ + NADH + 4-Hydroxybenzoate in the cytosol. 4-hydroxybenzaldehyde:NAD+ oxidoreductase (EC 1.2.1.28), encoded by NZ_AP017305_1_109127_107763 or NZ_AP017305_1_5547762_5546326 or NZ_AP017305_1_5583304_5581871.
- H2O + NAD + Benzaldehyde ⇌ 2 H+ + NADH + Benzoate in the cytosol. Benzaldehyde:NAD+ oxidoreductase (EC 1.2.1.28), encoded by NZ_AP017305_1_109127_107763 or NZ_AP017305_1_5547762_5546326 or NZ_AP017305_1_5583304_5581871.
- NAD + 2-phenylethanol ⇌ H+ + NADH + alpha-Tolualdehyde in the cytosol. Phenylethylalcohol:NAD+ oxidoreductase (EC 1.1.1.1), no gene assigned.
- NAD + Tyrosol ⇌ H+ + NADH + 4-Hydroxyphenylacetaldehyde in the cytosol. 4-Hydroxyphenylethanol:NAD+ oxidoreductase (EC 1.1.1.1), no gene assigned.
- H2O + NADP + p-Tolualdehyde ⇌ 2 H+ + NADPH + Toluate in the cytosol. p-Methylbenzaldehyde:NADP+ oxidoreductase (EC 1.2.1.7), encoded by NZ_AP017305_1_109127_107763 or NZ_AP017305_1_1502109_1500820 or NZ_AP017305_1_5547762_5546326.
- H2O + NADP + o-Tolualdehyde ⇌ 2 H+ + NADPH + o-Toluate in the cytosol. rxn03934 (EC 1.2.1.7), encoded by NZ_AP017305_1_109127_107763 or NZ_AP017305_1_1502109_1500820 or NZ_AP017305_1_5547762_5546326.
- H2O + NADP + m-Tolualdehyde ⇌ 2 H+ + NADPH + m-toluate in the cytosol. rxn03935 (EC 1.2.1.7), encoded by NZ_AP017305_1_109127_107763 or NZ_AP017305_1_1502109_1500820 or NZ_AP017305_1_5547762_5546326.
- H2O + NAD + 3-Hydroxybenzaldehyde ⇌ 2 H+ + NADH + 3-Hydroxybenzoate in the cytosol. 3-hydroxybenzaldehyde:NAD+ oxidoreductase (EC 1.2.1.28), encoded by NZ_AP017305_1_109127_107763 or NZ_AP017305_1_5547762_5546326 or NZ_AP017305_1_5583304_5581871.

Subsystem: toluene degradation to benzoate